AGORA2 Lachnoclostridium nov ERR2221145: genome-scale metabolic model of Lachnoclostridium nov ERR2221145 (version 2.01)
AGORA2 reconstructs the metabolism of human-associated microbes: drafts from KBase/ModelSEED refined with the DEMETER pipeline (Heinken et al. 2023, PMID 36658342).

The model has 1160 reactions, 1052 metabolites and 1279 genes. Metabolites by compartment: cytoplasm 926, extracellular 126.
Reactions are grouped by the subsystem they have in other AGORA2 strains.

Subsystems (reactions, genes):
- Transport, extracellular: 140, 337
- Exchange/demand reaction: 136, 121
- Glycerophospholipid metabolism: 114, 35
- Fatty acid synthesis: 95, 31
- Nucleotide interconversion: 48, 52
- Cell wall biosynthesis: 38, 26
- Glycolysis/gluconeogenesis: 31, 61
- Valine, leucine, and isoleucine metabolism: 25, 27
- Vitamin B12 metabolism: 24, 16
- Pentose phosphate pathway: 23, 76
- Starch and sucrose metabolism: 22, 22
- Arginine and proline metabolism: 19, 30
- Pyruvate metabolism: 19, 43
- Glycine, serine, alanine, and threonine metabolism: 19, 34
- Peptide metabolism: 18, 5
- Aminosugar metabolism: 17, 33
- NAD metabolism: 17, 14
- Methionine and cysteine metabolism: 16, 19
- Pyrimidine catabolism: 16, 19
- Glyoxylate and dicarboxylate metabolism: 16, 16
- Respiration: 14, 31
- Terpenoid backbone biosynthesis: 14, 9
- Folate metabolism: 13, 13
- Ubiquinone and other terpenoid-quinone biosynthesis: 13, 1
- Pentose and glucuronate interconversions: 12, 22
- Purine catabolism: 12, 29
- Pyrimidine synthesis: 12, 21
- Histidine metabolism: 12, 14
- Vitamin B6 metabolism: 11, 7
- Purine synthesis: 11, 10
- Citric acid cycle: 11, 18
- Tryptophan metabolism: 10, 12
- Vitamin B2 metabolism: 10, 12
- Phenylalanine metabolism: 10, 11
- Alanine and aspartate metabolism: 9, 14
- Lysine metabolism: 8, 10
- Fatty acid oxidation: 8, 7
- CoA synthesis: 8, 9
- Thiamine metabolism: 8, 14
- Butanoate metabolism: 7, 8
- Urea cycle: 7, 14
- Fructose and mannose metabolism: 7, 23
- Plant polysaccharide degradation: 6, 8
- Galactose metabolism: 6, 14
- Ascorbate and aldarate metabolism: 5, 5
- Glutamate metabolism: 5, 13
- Inositol phosphate metabolism: 5, 4
- Propanoate metabolism: 4, 14
- Nucleotide salvage pathway: 4, 3
- Cholesterol metabolism: 4, 4
- Unassigned: 4, 5
- Beta-alanine metabolism: 3, 2
- Heme synthesis: 3, 3
- Lipopolysaccharide biosynthesis: 3, 5
- Tyrosine metabolism: 3, 9
- Glutathione metabolism: 2, 5
- Benzoate degradation: 2, 2
- Nucleotide sugar metabolism: 2, 3
- Naphthalene degradation: 2, 2
- ROS detoxification: 2, 3
- Carbon fixation pathways in prokaryotes: 1, 1
- Methane metabolism: 1, 1
- Phosphonate and phosphinate metabolism: 1, 1
- Biotin metabolism: 1, 3
- tRNA Charging: 1, 1
- Miscellaneous: 1, 0
- Squalene and cholesterol synthesis: 1, 1
- Aminophosphonate metabolism: 1, 1
- Oxidative phosphorylation: 1, 2
- Lipoate metabolism: 1, 3
- Biosynthesis of siderophore group nonribosomal peptides: 1, 1
- Selenoamino acid metabolism: 1, 2
- Others: 1, 2
- Sulfur metabolism: 1, 4
- Reactions with no subsystem: 1, 0